Folate transport and metabolism - Xylella fastidiosa MUL0034
KEGG pathway xfl04981
Organism: Xylella fastidiosa MUL0034 (Prokaryotes > Bacteria > other Gammaproteobacteria > Xylella)
The steps and any description are KEGG's general ones. This genome's genes are matched to them by orthology.
Only part of this genome's gene assignments is listed here.
Class: Organismal Systems > Digestive system

[Genes]
  P303_06530: diacylglycerol kinase [K00287; EC 1.5.1.3]
  P303_06535: thymidylate synthase [K00560; EC 2.1.1.45]
  glyA (P303_10090): serine hydroxymethyltransferase [K00600; EC 2.1.2.1]
  P303_04130: 5-formyltetrahydrofolate cyclo-ligase [K01934; EC 6.3.3.2]
